Empty model structure (CompBtBs/DenoisingFBA): Reactions with no subsystem
Organism: Homo sapiens
53 reactions and 39 genes.

reaction | equation | compartment | EC | gene rule | PMID
r0408: SBPase | ATPc + sedoheptulose7phosphatec → sedoheptulose1_7bisphosphatec + ADPc + Hc | cytosol | - | PFKP or PFKL or PFKM | -
r0407: ALDO1 | sedoheptulose1_7bisphosphatec ⇌ DHAPc + erythrose4phosphatec | cytosol | - | ALDOC or ALDOB or ALDOA | -
RNDR1: RRM2B2 | ADPc → dADPc + H2Oc | cytosol | - | RRM1 and (RRM2B or RRM2) | -
IMPDH2 | H2Oc + IMPc + NADc → Hc + NADHc + xanthosine5Pc | cytosol | - | IMPDH1 or IMPDH2 | -
MetSynthesis | 4methylthio2oxobutanoicacidc + glutaminec + 2 Hc → glutamatec + methioninec | cytosol | - | - | -
Biomass | 0.505626 alaninec + 0.35926 argininec + 0.279425 asparaginec + 0.352607 aspartatec + 0.325996 glutaminec + 0.385872 glutamatec + 0.538891 glycinec + 0.412484 prolinec + 0.392525 serinec + 0.153018 methioninec + 0.31269 threoninec + 0.013306 tryptophanc + 0.126406 histidinec + 0.592114 lysinec + 0.352607 valinec + 0.545544 leucinec + 0.286078 isoleucinec + 0.259466 phenylalaninec + 0.159671 tyrosinec + 0.046571 cysteinec + 0.013183 dATPc + 0.009442 dCTPc + 0.009898 dGTPc + 0.013091 dTTPc + 0.039036 CTPc + 0.036117 GTPc + 0.053446 UTPc + 20.7045 ATPc + 20.6508 H2Oc + 0.275194 glucose6phosphatec + 0.020401 cholesterolc + 0.271039 palmitatec → biomassc + 20.6508 ADPc + 20.6508 Pic + 20.6508 Hc | cytosol | - | - | -
r0691 | acetoacetylACPc + Hc + NADPHc → R_3_hydroxybutanoyl_ACP + NADPc | cytosol | - | FASN | -
r0681 | R_3_hydroxybutanoyl_ACP → but_2_enoyl_ACP + H2Oc | cytosol | - | FASN | -
r0682 | Hc + NADPHc + but_2_enoyl_ACP → butyryl_ACP + NADPc | cytosol | - | FASN | -
r0760 | malonylACPc + butyryl_ACP → 3_oxohexanoyl_ACP + CO2c + ACPc | cytosol | - | FASN | -
r0761 | Hc + NADPHc + 3_oxohexanoyl_ACP → D_3_hydroxyhexanoyl_ACP + NADPc | cytosol | - | FASN | -
r0762 | D_3_hydroxyhexanoyl_ACP ⇌ 2E_hexenoyl_ACP + H2Oc | cytosol | - | FASN | -
r0763 | Hc + NADPHc + 2E_hexenoyl_ACP → hexanoyl_ACP + NADPc | cytosol | - | FASN | -
r0764 | malonylACPc + hexanoyl_ACP → 3_oxooctanoyl_ACP + CO2c + ACPc | cytosol | - | FASN | -
r0694 | Hc + NADPHc + 3_oxooctanoyl_ACP → R_3_hydroxyoctanoyl_ACP + NADPc | cytosol | - | FASN | -
r0695 | R_3_hydroxyoctanoyl_ACP → 2E_octenoyl_ACP + H2Oc | cytosol | - | FASN | -
r0765 | Hc + NADPHc + 2E_octenoyl_ACP → octanoyl_ACP + NADPc | cytosol | - | FASN | -
r0766 | malonylACPc + octanoyl_ACP → 3_oxodecanoyl_ACP + CO2c + ACPc | cytosol | - | FASN | -
r0692 | Hc + NADPHc + 3_oxodecanoyl_ACP → R_3_hydroxydecanoyl_ACP + NADPc | cytosol | - | FASN | -
r0693 | R_3_hydroxydecanoyl_ACP → 2E_decenoyl_ACP + H2Oc | cytosol | - | FASN | -
r0767 | Hc + NADPHc + 2E_decenoyl_ACP → decanoyl_ACP + NADPc | cytosol | - | FASN | -
r0768 | malonylACPc + decanoyl_ACP → 3_oxododecanoyl_ACP + CO2c + ACPc | cytosol | - | FASN | -
r0769 | Hc + NADPHc + 3_oxododecanoyl_ACP → D_3_hydroxydodecanoyl_ACP + NADPc | cytosol | - | FASN | -
r0770 | D_3_hydroxydodecanoyl_ACP → 2E_dodecenoyl_ACP + H2Oc | cytosol | - | FASN | -
r0712 | Hc + NADPHc + 2E_dodecenoyl_ACP → dodecanoyl_ACP + NADPc | cytosol | - | FASN | -
r0713 | malonylACPc + dodecanoyl_ACP → 3_oxotetradecanoyl_ACP + CO2c + ACPc | cytosol | - | FASN | -
r0701 | Hc + NADPHc + 3_oxotetradecanoyl_ACP → HMA + NADPc | cytosol | - | FASN | -
r0702 | HMA → 2E_tetradecenoyl_ACP + H2Oc | cytosol | - | FASN | -
r0771 | Hc + NADPHc + 2E_tetradecenoyl_ACP → tetradecanoyl_ACP + NADPc | cytosol | - | FASN | -
r0772 | malonylACPc + tetradecanoyl_ACP → 3_oxohexadecanoyl_ACP + CO2c + ACPc | cytosol | - | FASN | -
r0696 | Hc + NADPHc + 3_oxohexadecanoyl_ACP → R_3_hydroxypalmitoyl_ACP + NADPc | cytosol | - | FASN | -
r0697 | R_3_hydroxypalmitoyl_ACP → 2E_hexadecenoyl_ACP + H2Oc | cytosol | - | FASN | -
r0773 | Hc + NADPHc + 2E_hexadecenoyl_ACP → hexadecanoyl_ACP + NADPc | cytosol | - | FASN | -
ABUTH | hcarnc + H2Oc → 4aminobutyratec + histidinec | cytosol | - | AQP8 or MIP or AQP5 or AQP2 or AQP4 or AQP1 | -
r0465_1: HisAbutLigase | 4aminobutyratec + ATPc + histidinec → hcarnc + AMPc + 2 Hc + Ppic | cytosol | - | CARNS1 | -
bAlaSynthesis | csnc + 3 H2Oc + 3 Hc + NADPHc → bAlac + CO2c + NADPc + 2 NH3c | cytosol | - | - | -
CystineReductaseNADPH | cystinec + Hc + NADPHc → 2 cysteinec + NADPc | cytosol | - | TXNRD2 or TXNRD1 | -
CystineReductaseNADH | cystinec + Hc + NADHc → 2 cysteinec + NADc | cytosol | - | - | -
CystinePyruvate | cystinec + H2Oc → NH3c + pyruvatec | cytosol | - | - | -
FASN | ACPc + acetylCoAc → acetylACPc + CoAc | cytosol | - | FASN | -
AcetoacetylACPsynthesis | acetylACPc + malonylACPc → ACPc + acetoacetylACPc + CO2c | cytosol | - | FASN | -
MCAT | ACPc + malonylCoAc → CoAc + malonylACPc | cytosol | - | FASN | -
palmitateActivation | ATPc + CoAc + palmitatec → AMPc + Ppic + palmitoylCoAc | cytosol | - | ACSL4 or ACSL3 or ACSL1 or ACSL6 | -
carnitineAcylTransferaseI | carnitinec + palmitoylCoAc ⇌ CoAc + palmitoyl_carnitinec | cytosol | - | CPT1A or CPT1C or CPT1B | -
RNDR2: RRM2B1 | GDPc → dGDPc + H2Oc | cytosol | - | RRM1 and (RRM2B or RRM2) | -
RNDR4: RRM2B3 | UDPc → dUDPc + H2Oc | cytosol | - | RRM1 and (RRM2B or RRM2) | -
RNDR3: RRM2B4 | CDPc → dCDPc + H2Oc | cytosol | - | RRM1 and (RRM2B or RRM2) | -
PCC | ATPm + HCO3m + propCoAm → ADPm + Hm + mmalCoAm + Pim | mitochondrium | - | - | -
MMALH | mmalm + CoAm → H2Om + mmalCoAm | mitochondrium | - | - | -
betaOxidation | 7 CoAm + 7 FADm + 7 H2Om + 7 NADm + palmitoylCoAm → 8 acetylCoAm + 7 FADH2m + 7 Hm + 7 NADHm | mitochondrium | - | ACADVL and HADHA and ETFB and ACADL and ACADM and ECHS1 and HADHB and ETFA and ACOX1 and ACAA2 | -
carnitineAcylTransferaseII | CoAm + palmitoyl_carnitinem ⇌ carnitinem + palmitoylCoAm | mitochondrium | - | CPT2 | -
CystineGSH | cystinec + 2 GSHc → 2 cysteinec + GSSGc | cytosol | - | - | -
bBDH | 3hydroxybutanoatem + NADm → acetoacetatem + Hm + NADHm | mitochondrium | - | - | -